Pathway: Alanine, aspartate and glutamate metabolism - Francisella tularensis subsp. holarctica 425
KEGG pathway ftz00250
Organism: Francisella tularensis subsp. holarctica 425 (Prokaryotes > Bacteria > other Gammaproteobacteria > Francisella)
Derived from the reference map by orthology, which does not show that the pathway is active here.
Class: Metabolism > Amino acid metabolism

Reactions
L-Glutamate => 4-Aminobutanoate. L-Glutamate <=> 4-Aminobutanoate + CO2 (R00261, EC 4.1.1.15). Catalysed by glutamate decarboxylase: CH68_2018.
L-Glutamate <=> Ammonia + 2-Oxoglutarate. L-Glutamate + NADP+ + H2O <=> 2-Oxoglutarate + Ammonia + NADPH + H+ (R00248, EC 1.4.1.4). Catalysed by glutamate dehydrogenase (NADP+): gdh (CH68_284).
L-Glutamate => L-Glutamine. ATP + L-Glutamate + Ammonia <=> ADP + Orthophosphate + L-Glutamine (R00253, EC 6.3.1.2). Catalysed by glutamine synthetase: CH68_2055.
L-Glutamine => Ammonia + L-Glutamate. L-Glutamine + H2O <=> L-Glutamate + Ammonia (R00256, EC 3.5.1.2, 6.3.5.5). Catalysed by glutaminase: glsA (CH68_2056); carbamoyl-phosphate synthase large subunit: carB (CH68_21); carbamoyl-phosphate synthase small subunit: carA (CH68_22).
L-Glutamine => Carbamoyl phosphate. 2 ATP + L-Glutamine + HCO3- + H2O <=> 2 ADP + Orthophosphate + L-Glutamate + Carbamoyl phosphate (R00575, EC 6.3.5.5). Catalysed by carbamoyl-phosphate synthase large subunit: carB; carbamoyl-phosphate synthase small subunit: carA.
2-Oxoglutaramate => 2-Oxoglutarate. 2-Oxoglutaramate + H2O <=> 2-Oxoglutarate + Ammonia (R00269, EC 3.5.1.3). Catalysed by omega-amidase: CH68_693.
L-Glutamine => D-Glucosamine 6-phosphate. L-Glutamine + D-Fructose 6-phosphate <=> L-Glutamate + D-Glucosamine 6-phosphate (R00768, EC 2.6.1.16). Catalysed by glutamine---fructose-6-phosphate transaminase (isomerizing): glmS (CH68_489), CH68_933.
L-Glutamine => 5-Phosphoribosylamine. 5-Phosphoribosylamine + Diphosphate + L-Glutamate <=> L-Glutamine + 5-Phospho-alpha-D-ribose 1-diphosphate + H2O (R01072, EC 2.4.2.14). Catalysed by amidophosphoribosyltransferase: purF (CH68_2016).
(S)-1-Pyrroline-5-carboxylate <=> L-Glutamate. (S)-1-Pyrroline-5-carboxylate + NAD+ + 2 H2O <=> L-Glutamate + NADH + H+ (R00707, EC 1.2.1.88). Catalysed by RHH-type transcriptional regulator, proline utilization regulon repressor / proline dehydrogenase / delta 1-pyrroline-5-carboxylate dehydrogenase: CH68_869.
(S)-1-Pyrroline-5-carboxylate <=> L-Glutamate. (S)-1-Pyrroline-5-carboxylate + NADP+ + 2 H2O <=> L-Glutamate + NADPH + H+ (R00708, EC 1.2.1.88). Catalysed by RHH-type transcriptional regulator, proline utilization regulon repressor / proline dehydrogenase / delta 1-pyrroline-5-carboxylate dehydrogenase: CH68_869.
2-Oxosuccinamate => Oxaloacetate. 2-Oxosuccinamate + H2O <=> Oxaloacetate + Ammonia (R00348, EC 3.5.1.3). Catalysed by omega-amidase: CH68_693.
L-Aspartate <=> Oxaloacetate. L-Aspartate + 2-Oxoglutarate <=> Oxaloacetate + L-Glutamate (R00355, EC 2.6.1.1). Catalysed by aspartate aminotransferase: CH68_851, CH68_411.
L-Aspartate => Oxaloacetate. L-Aspartate + H2O + Oxygen <=> Oxaloacetate + Ammonia + Hydrogen peroxide (R00357, EC 1.4.3.16). Catalysed by L-aspartate oxidase: nadB (CH68_1508).
L-Aspartate => L-Alanine. L-Aspartate <=> L-Alanine + CO2 (R00397, EC 4.1.1.12). Catalysed by aspartate 4-decarboxylase: aspD (CH68_339).
L-Asparagine => L-Aspartate. L-Asparagine + H2O <=> L-Aspartate + Ammonia (R00485, EC 3.5.1.1). Catalysed by L-asparaginase: ansA (CH68_1732), CH68_924, CH68_1691; L-asparaginase / beta-aspartyl-peptidase: CH68_1546.
L-Aspartate <=> L-Asparagine. ATP + L-Aspartate + L-Glutamine + H2O <=> AMP + Diphosphate + L-Asparagine + L-Glutamate (R00578, EC 6.3.5.4). Catalysed by asparagine synthase (glutamine-hydrolysing): asnB (CH68_647).
L-Aspartate => N6-(1,2-Dicarboxyethyl)-AMP. GTP + IMP + L-Aspartate <=> GDP + Orthophosphate + N6-(1,2-Dicarboxyethyl)-AMP (R01135, EC 6.3.4.4). Catalysed by adenylosuccinate synthase: purA (CH68_2087).
N6-(1,2-Dicarboxyethyl)-AMP => Fumarate. N6-(1,2-Dicarboxyethyl)-AMP <=> Fumarate + AMP (R01083, EC 4.3.2.2). Catalysed by adenylosuccinate lyase: purB (CH68_2005).
L-Aspartate => N-Carbamoyl-L-aspartate. Carbamoyl phosphate + L-Aspartate <=> Orthophosphate + N-Carbamoyl-L-aspartate (R01397, EC 2.1.3.2). Catalysed by aspartate carbamoyltransferase catalytic subunit: pyrB (CH68_20).
